One subsystem of Fabibacter (bioasp/seed2lp), a genome-scale metabolic model of Roseivirga pacifica: 6 reactions and 2 genes.
The model file names no subsystems; reactions are grouped by the subsystem or pathway that their identifiers have in BiGG, VMH, KEGG or MetaCyc, so a group may be only a fragment of its pathway.

1. Hydrolysis of galactomannan (extracellular)
   149 H2O + Galactomannan (n=600 repeat units mannose, alpha-1,4 man) -> 150 Galactomannan(n=4 repeat units mannose, alpha-1,4 man)  (extracellular space)
   Genes: BMW98_RS05065

2. Hydrolysis of galactomannan (extracellular)
   99 H2O + Galactomannan (n=600 repeat units mannose, alpha-1,4 man) -> 100 Galactomannan(n=6 repeat units mannose, alpha-1,4 man)  (extracellular space)
   Genes: BMW98_RS05065

3. Hydrolysis of galactomannan (extracellular)
   124 H2O + Galactomannan (n=600 repeat units mannose, alpha-1,4 man) -> 75 Galactomannan(n=4 repeat units mannose, alpha-1,4 man) + 50 Galactomannan(n=6 repeat units mannose, alpha-1,4 man)  (extracellular space)
   Genes: BMW98_RS05065

4. Hydrolysis of glucomannan (extracellular)
   149 H2O + Glucomannan (n=600 repeat units, glc beta-1,4 man) -> 150 Glucomannan (n=4 repeat units, glc beta-1,4 man)  (extracellular space)
   Genes: BMW98_RS05065 and BMW98_RS10000

5. Hydrolysis of glucomannan (extracellular)
   99 H2O + Glucomannan (n=600 repeat units, glc beta-1,4 man) -> 100 Glucomannan (n=6 repeat units, glc beta-1,4 man)  (extracellular space)
   Genes: BMW98_RS05065 and BMW98_RS10000

6. Hydrolysis of glucomannan (extracellular)
   124 H2O + Glucomannan (n=600 repeat units, glc beta-1,4 man) -> 75 Glucomannan (n=4 repeat units, glc beta-1,4 man) + 50 Glucomannan (n=6 repeat units, glc beta-1,4 man)  (extracellular space)
   Genes: BMW98_RS05065 and BMW98_RS10000

Subsystem: Mannan Metabolism